Alanine and aspartate metabolism in Staphylococcus aureus M0998
Subsystem of AGORA2 Staphylococcus aureus M0998, a genome-scale metabolic model of Staphylococcus aureus M0998, version 2.01. It holds 8 reactions and 8 genes.

1. L-alanine dehydrogenase, EC 1.4.1.1
   L-alanine + H2O + NAD+ → H+ + NADH + Ammonium + Pyruvate  (cytosol)
   Genes: 1158705.3.937.peg or 1158705.3.1205.peg

2. Alanine Racemase, EC 5.1.1.1
   L-alanine ⇌ D-alanine  (cytosol)
   Genes: 1158705.3.1586.peg

3. D-alanine--D-alanine ligase (EC 6.3.2.4)
   2 D-alanine + ATP → ADP + D-Alanyl-D-alanine + H+ + phosphate  (cytosol)

4. Argininosuccinate Lyase, EC 4.3.2.1
   N(omega)-(L-Arginino)succinate ⇌ L-arginine + Fumarate  (cytosol)
   Genes: 1158705.3.1438_25.peg or 1158705.3.454_26.peg

5. Argininosuccinate Synthase, EC 6.3.4.5
   L-aspartate + ATP + L-citrulline → AMP + N(omega)-(L-Arginino)succinate + H+ + Diphosphate  (cytosol)
   Genes: 1158705.3.455_23.peg

6. Asparagine Synthase (Glutamine-Hydrolysing), EC 6.3.5.4
   L-aspartate + ATP + L-glutamine + H2O → AMP + L-asparagine + L-glutamate + H+ + Diphosphate  (cytosol)

7. L-Asparagine Amidohydrolase / Cyanoamino Acid Metabolism / Nitrogen Metabolism Ec:3.5.1.1 Ec:3.5.1.38
   L-asparagine + H2O → L-aspartate + Ammonium  (cytosol)
   Genes: 1158705.3.975_15.peg

8. Aspartate Transaminase, EC 2.6.1.1
   2-Oxoglutarate + L-aspartate ⇌ L-glutamate + Oxaloacetate  (cytosol)
   Genes: 1158705.3.1467.peg

Genes: 1158705.3.937.peg, 1158705.3.1205.peg, 1158705.3.1586.peg, 1158705.3.1438_25.peg, 1158705.3.454_26.peg, 1158705.3.455_23.peg, 1158705.3.1467.peg, 1158705.3.975_15.peg